Cardiolipin Biosynthesis CL(a-13:0/a-25:0/a-15:0/i-16:0) (SMP0044980, PW045884)

Organism: Homo sapiens
Category: Disease

Description:
Cardiolipin (CL) is an important component of the inner mitochondrial membrane where it constitutes about 20% of the total lipid composition. It is essential for the optimal function of numerous enzymes that are involved in mitochondrial energy metabolism. (Wikipedia) Cardiolipin biosynthesis occurs mainly in the mitochondria, but there also exists an alternative synthesis route for CDP-diacylglycerol that takes place in the endoplasmic reticulum. This second route may supplement this pathway. All membrane-localized enzymes are coloured dark green in the image. First, dihydroxyacetone phosphate (or glycerone phosphate) from glycolysis is used by the cytosolic enzyme glycerol-3-phosphate dehydrogenase [NAD(+)] to synthesize sn-glycerol 3-phosphate. Second, the mitochondrial outer membrane enzyme glycerol-3-phosphate acyltransferase esterifies an acyl-group to the sn-1 position of sn-glycerol 3-phosphate to form 1-acyl-sn-glycerol 3-phosphate (lysophosphatidic acid or LPA). Third, the enzyme 1-acyl-sn-glycerol-3-phosphate acyltransferase converts LPA into phosphatidic acid (PA or 1,2-diacyl-sn-glycerol 3-phosphate) by esterifying an acyl-group to the sn-2 position of the glycerol backbone. PA is then transferred to the inner mitochondrial membrane to continue cardiolipin synthesis. Fourth, magnesium-dependent phosphatidate cytidylyltransferase catalyzes the conversion of PA into CDP-diacylglycerol. Fifth, CDP-diacylglycerol--glycerol-3-phosphate 3-phosphatidyltransferase synthesizes phosphatidylglycerophosphate (PGP). Sixth, phosphatidylglycerophosphatase and protein-tyrosine phosphatase dephosphorylates PGP to form phosphatidylglycerol (PG). Last, cardiolipin synthase catalyzes the synthesis of cardiolipin by transferring a phosphatidyl group from a second CDP-diacylglycerol to PG. It requires a divalent metal cation cofactor. Newly synthesized cardiolipins undergo remodeling, a process carried out by the enzyme tafazzin. A mutated tafazzin gene disrupts this post-synthetic remodeling and causes Barth syndrome (BTHS), an X-linked human disease (PMID: 16973164). BTHS patients seem to lack acyl specificity and consequently, many potential cardiolipin species can exist (PMID: 16226238).

Reactions:
1. NADH + Dihydroxyacetone phosphate + Hydrogen Ion => NAD + Glycerol 3-phosphate; enzyme: Glycerol-3-phosphate dehydrogenase [NAD(+)], cytoplasmic (GPD1)
2. Anteisotridecanoyl-CoA + Glycerol 3-phosphate => Coenzyme A + LPA(a-13:0/0:0); enzyme: Glycerol-3-phosphate acyltransferase 1, mitochondrial (GPAM)
3. Anteisopentacosanoyl-CoA + LPA(a-13:0/0:0) => Coenzyme A + PA(a-13:0/a-25:0); enzyme: 1-acyl-sn-glycerol-3-phosphate acyltransferase epsilon (AGPAT5)
4. Cytidine triphosphate + PA(a-13:0/a-25:0) => CDP-DG(a-13:0/a-25:0) + Pyrophosphate; enzyme: Phosphatidate cytidylyltransferase 2 (CDS2); EC 2.7.7.41
5. CDP-DG(a-13:0/a-25:0) + Glycerol 3-phosphate => PGP(a-13:0/a-25:0) + Cytidine monophosphate; enzyme: CDP-diacylglycerol--glycerol-3-phosphate 3-phosphatidyltransferase, mitochondrial (PGS1); EC 2.7.8.5
6. PGP(a-13:0/a-25:0) + Water => PG(a-13:0/a-25:0) + Phosphate; enzyme: Phosphatidylglycerophosphatase and protein-tyrosine phosphatase 1 (PTPMT1)
7. PG(a-13:0/a-25:0) + CDP-DG(a-15:0/i-16:0) => Cytidine monophosphate + CL(a-13:0/a-25:0/a-15:0/i-16:0); enzyme: Cardiolipin synthase (CRLS1)

Linked pathways:
Glycolysis via Dihydroxyacetone phosphate

Proteins:
Phosphatidate cytidylyltransferase 2 (CDS2, O95674); Cardiolipin synthase (CRLS1, Q9UJA2); CDP-diacylglycerol--glycerol-3-phosphate 3-phosphatidyltransferase, mitochondrial (PGS1, Q32NB8); Glycerol-3-phosphate acyltransferase 1, mitochondrial (GPAM, Q9HCL2); Glycerol-3-phosphate dehydrogenase [NAD(+)], cytoplasmic (GPD1, P21695); Phosphatidylglycerophosphatase and protein-tyrosine phosphatase 1 (PTPMT1, Q8WUK0); 1-acyl-sn-glycerol-3-phosphate acyltransferase epsilon (AGPAT5, Q9NUQ2)

Metabolites:
Anteisopentacosanoyl-CoA; Anteisotridecanoyl-CoA; CDP-DG(a-13:0/a-25:0); CDP-DG(a-15:0/i-16:0); CL(a-13:0/a-25:0/a-15:0/i-16:0); Coenzyme A; Cytidine monophosphate; Cytidine triphosphate; Dihydroxyacetone phosphate; Glycerol 3-phosphate; Hydrogen Ion; LPA(a-13:0/0:0); NAD; NADH; PA(a-13:0/a-25:0); PG(a-13:0/a-25:0); PGP(a-13:0/a-25:0); Phosphate; Pyrophosphate; Water

References:
PMID 16678169, PMID 21173190, PMID 22409430, PMID 18238778, PMID 16460752, PMID 24549054, PMID 7772607, PMID 14702039, PMID 17974005